One subsystem of Path2Models BMID000000140524, a genome-scale metabolic model of Chitinophaga pinensis (strain ATCC 43595 / DSM 2588 / NCIB 11800 / UQM 2034): 1 reaction and 1 gene.
The model assigns no subsystems; reactions are grouped by the KEGG pathway of their KEGG reaction, so a group may be only a fragment of its pathway. Arrows are two-way because the pipeline did not curate directions.

1. R04257, EC 1.14.-.-
   piceatannol <-> trans-resveratrol  (intracellular)
   Genes: Cpin_5300

Subsystem: Stilbenoid, diarylheptanoid and gingerol biosynthesis